One subsystem of Path2Models BMID000000142440, a genome-scale metabolic model of Helicobacter pylori Aklavik86: 16 reactions and 10 genes.
The model assigns no subsystems; reactions are grouped by the KEGG pathway of their KEGG reaction, so a group may be only a fragment of its pathway. Arrows are two-way because the pipeline did not curate directions.

reaction | equation | compartment | EC | gene rule | PMID
Biotinyl-5'-AMP:apo-[carboxylase] ligase (AMP-forming) | H(+) + AMP + Holo-[carboxylase] <=> biotinyl-5'-AMP + Apo-[carboxylase] | intracellular | 6.3.4.10, 6.3.4.11, 6.3.4.15, 6.3.4.9 | HPAKL86_05350 | -
biotin:CoA ligase (AMP-forming) | H(+) + ATP + biotin <=> diphosphate(3-) + biotinyl-5'-AMP | intracellular | 6.2.1.11, 6.3.4.10, 6.3.4.11, 6.3.4.15, 6.3.4.9 | HPAKL86_05350 | -
7,8-Diaminononanoate:carbon-dioxide cyclo-ligase | 3 H(+) + dethiobiotin(1-) + ADP + phosphate <=> 7,8-diaminononanoate cation + CO(2) + ATP | intracellular | 6.3.3.3 | HPAKL86_00110 | -
6-Carboxyhexanoyl-CoA:L-alanine C-carboxyhexanoyltransferase (decarboxylating) | H(+) + L-alanine zwitterion + pimeloyl-CoA(5-) <=> 8-amino-7-oxononanoic acid zwitterion + CoA + CO(2) | intracellular | 2.3.1.47 | HPAKL86_02055 | -
S-Adenosyl-L-methionine:8-amino-7-oxononanoate aminotransferase | 8-amino-7-oxononanoic acid zwitterion + S-adenosyl-L-methionine <=> 7,8-diaminononanoate cation + S-adenosyl-4-methylthio-2-oxobutanoate | intracellular | 2.6.1.62 | HPAKL86_05120 | -
RXN-11484.c | 8-amino-7-oxononanoic acid zwitterion + CO(2) + holo-[acyl-carrier protein] <=> Pimelyl-[acyl-carrier protein] + L-alanine zwitterion | intracellular | 2.3.1.47 | HPAKL86_02055 | -
glutaryl-[acp]-methyl-ester:malonyl-[acyl-carrier protein] C-acyltransferase (decarboxylating) | CO(2) + holo-[acyl-carrier protein] + 3-Ketopimeloyl-[acp] methyl ester <=> carboxyacetyl-[acyl-carrier protein] + Glutaryl-[acp] methyl ester | intracellular | 2.3.1.179, 2.3.1.41 | HPAKL86_03970 | -
glutaryl-[acp]-methyl-ester:NADP+ oxidoreductase | H(+) + NADPH + Enoylglutaryl-[acp] methyl ester <=> NADP(+) + Glutaryl-[acp] methyl ester | intracellular | 1.3.1.10 | HPAKL86_06015 | -
3-hydroxyglutaryl-[acp]-methyl-ester:NADP+ oxidoreductase | H(+) + NADPH + 3-Ketoglutaryl-[acp] methyl ester <=> NADP(+) + 3-Hydroxyglutaryl-[acp] methyl ester | intracellular | 1.1.1.100 | HPAKL86_03980 | -
3-hydroxyglutaryl-[acp]-methyl-ester hydro-lyase | H2O + Enoylglutaryl-[acp] methyl ester <=> 3-Hydroxyglutaryl-[acp] methyl ester | intracellular | 4.2.1.59 | HPAKL86_00660 | -
3-hydroxypimeloyl-[acp]-methyl-ester:NADP+ oxidoreductase | H(+) + NADPH + 3-Ketopimeloyl-[acp] methyl ester <=> NADP(+) + 3-Hydroxypimeloyl-[acp] methyl ester | intracellular | 1.1.1.100 | HPAKL86_03980 | -
3-hydroxypimeloyl-[acp]-methyl-ester hydro-lyase | H2O + Enoylpimeloyl-[acp] methyl ester <=> 3-Hydroxypimeloyl-[acp] methyl ester | intracellular | 4.2.1.59 | HPAKL86_00660 | -
pimelyl-[acyl-carrier protein]-methyl-ester:NADP+ oxidoreductase | H(+) + NADPH + Enoylpimeloyl-[acp] methyl ester <=> Pimelyl-[acyl-carrier protein] methyl ester + NADP(+) | intracellular | 1.3.1.10 | HPAKL86_06015 | -
S-adenosyl-L-methionine:malonyl-CoA O-methyltransferase | H(+) + S-adenosyl-L-homocysteine + Malonyl-[acp] methyl ester <=> S-adenosyl-L-methionine + carboxyacetyl-[acyl-carrier protein] | intracellular | 2.1.1.197 | HPAKL86_06665 | -
dethiobiotin:sulfur sulfurtransferase | 2 H(+) + dethiobiotin(1-) + 2 S-adenosyl-L-methionine + 2 e(-) + a sulfur acceptor <=> biotin + 2 5'-deoxyadenosine + 2 L-methionine zwitterion | intracellular | 2.8.1.6 | HPAKL86_00595 | -
malonyl-[acyl-carrier protein]-methyl-ester:malonyl-[acyl-carrier protein] C-acyltransferase | CO(2) + holo-[acyl-carrier protein] + 3-Ketoglutaryl-[acp] methyl ester <=> carboxyacetyl-[acyl-carrier protein] + Malonyl-[acp] methyl ester | intracellular | 2.3.1.179, 2.3.1.41 | HPAKL86_03970 | -

Subsystem: Biotin metabolism